A KEGG organism pathway
Organism: Halomicrobium mukohataei (Prokaryotes > Archaea > Methanobacteriota > Halomicrobium) (part 1 of 2)
Derived from the reference map by orthology, which does not show that the pathway is active here.

Reaction sequence 1
(1) 5-Amino-6-(1-D-ribitylamino)uracil <=> 5-Amino-5-(4-hydroxybenzyl)-6-(D-ribitylimino)-5,6-dihydrouracil. 5-Amino-6-(1-D-ribitylamino)uracil + L-Tyrosine + S-Adenosyl-L-methionine <=> 5-Amino-5-(4-hydroxybenzyl)-6-(D-ribitylimino)-5,6-dihydrouracil + Iminoglycine + L-Methionine + 5'-Deoxyadenosine (R12161, EC 2.5.1.147). Catalysed by 5-amino-6-(D-ribitylamino)uracil---L-tyrosine 4-hydroxyphenyl transferase: Hmuk_1418.
(2) 5-Amino-5-(4-hydroxybenzyl)-6-(D-ribitylimino)-5,6-dihydrouracil <=> 7,8-Didemethyl-8-hydroxy-5-deazariboflavin. 5-Amino-5-(4-hydroxybenzyl)-6-(D-ribitylimino)-5,6-dihydrouracil + S-Adenosyl-L-methionine <=> 7,8-Didemethyl-8-hydroxy-5-deazariboflavin + Ammonia + L-Methionine + 5'-Deoxyadenosine (R12162, EC 4.3.1.32). Catalysed by 7,8-didemethyl-8-hydroxy-5-deazariboflavin synthase: Hmuk_1415.
(3) New starting compound: (2S)-2-Phospholactate <=> (2S)-Lactyl-2-diphospho-5'-guanosine. (2S)-2-Phospholactate + GTP <=> (2S)-Lactyl-2-diphospho-5'-guanosine + Diphosphate (R09397, EC 2.7.7.68). Catalysed by 2-phospho-L-lactate/phosphoenolpyruvate guanylyltransferase: Hmuk_1414.
(4) (2S)-Lactyl-2-diphospho-5'-guanosine + 7,8-Didemethyl-8-hydroxy-5-deazariboflavin <=> Coenzyme F420-0. 7,8-Didemethyl-8-hydroxy-5-deazariboflavin + (2S)-Lactyl-2-diphospho-5'-guanosine <=> Coenzyme F420-0 + GMP (R09398, EC 2.7.8.28). Catalysed by LPPG:FO 2-phospho-L-lactate transferase: Hmuk_2581.
(5) Coenzyme F420-0 <=> Coenzyme F420-1. Coenzyme F420-0 + GTP + L-Glutamate <=> Coenzyme F420-1 + GDP + Orthophosphate (R09399, EC 6.3.2.31). Catalysed by coenzyme F420-0:L-glutamate ligase / coenzyme F420-1:gamma-L-glutamate ligase: Hmuk_0342.
(6) Coenzyme F420-1 <=> Coenzyme F420. Coenzyme F420-1 + GTP + L-Glutamate <=> Coenzyme F420 + GDP + Orthophosphate (R09400, EC 6.3.2.34). Catalysed by coenzyme F420-0:L-glutamate ligase / coenzyme F420-1:gamma-L-glutamate ligase: Hmuk_0342.

Reaction sequence 2
(1) D-Gluconic acid <=> 2-Dehydro-3-deoxy-D-gluconate. D-Gluconic acid <=> 2-Dehydro-3-deoxy-D-gluconate + H2O (R01538, EC 4.2.1.140). Catalysed by gluconate/galactonate dehydratase: Hmuk_0321, Hmuk_2254.
(2) 2-Dehydro-3-deoxy-D-gluconate <=> 2-Dehydro-3-deoxy-6-phospho-D-gluconate. ATP + 2-Dehydro-3-deoxy-D-gluconate <=> ADP + 2-Dehydro-3-deoxy-6-phospho-D-gluconate (R01541, EC 2.7.1.45). Catalysed by 2-dehydro-3-deoxygluconokinase: Hmuk_0377, Hmuk_2509.
(3) 2-Dehydro-3-deoxy-6-phospho-D-gluconate <=> D-Glyceraldehyde 3-phosphate + Pyruvate (R05605, EC 4.1.2.14, 4.1.2.55). Catalysed by 2-dehydro-3-deoxyphosphogluconate aldolase / (4S)-4-hydroxy-2-oxoglutarate aldolase: Hmuk_1228.
(4) D-Glyceraldehyde 3-phosphate <=> 3-Phospho-D-glyceroyl phosphate. D-Glyceraldehyde 3-phosphate + Orthophosphate + NAD+ <=> 3-Phospho-D-glyceroyl phosphate + NADH + H+ (R01061, EC 1.2.1.12, 1.2.1.59). Catalysed by glyceraldehyde 3-phosphate dehydrogenase (phosphorylating): Hmuk_0659; glyceraldehyde-3-phosphate dehydrogenase (NAD(P)+) (phosphorylating): Hmuk_0529. Alternatively: D-Glyceraldehyde 3-phosphate + Orthophosphate + NADP+ <=> 3-Phospho-D-glyceroyl phosphate + NADPH + H+ (R01063, EC 1.2.1.59). Catalysed by glyceraldehyde-3-phosphate dehydrogenase (NAD(P)+) (phosphorylating): Hmuk_0529.
(5) 3-Phospho-D-glyceroyl phosphate <=> 3-Phospho-D-glycerate. ATP + 3-Phospho-D-glycerate <=> ADP + 3-Phospho-D-glyceroyl phosphate (R01512, EC 2.7.2.3). Catalysed by phosphoglycerate kinase: Hmuk_0534.

Reaction sequence 3
(1) beta-D-Glucose 6-phosphate <=> D-Glucono-1,5-lactone 6-phosphate. beta-D-Glucose 6-phosphate + NAD+ <=> D-Glucono-1,5-lactone 6-phosphate + NADH + H+ (R10907, EC 1.1.1.388). Catalysed by NAD+ dependent glucose-6-phosphate dehydrogenase: Hmuk_0576.
(2) D-Glucono-1,5-lactone 6-phosphate <=> 6-Phospho-D-gluconate. D-Glucono-1,5-lactone 6-phosphate + H2O <=> 6-Phospho-D-gluconate (R02035, EC 3.1.1.31). Catalysed by 6-phosphogluconolactonase: Hmuk_2636.
(3) 6-Phospho-D-gluconate <=> D-Ribulose 5-phosphate. 6-Phospho-D-gluconate + NADP+ <=> D-Ribulose 5-phosphate + CO2 + NADPH + H+ (R01528, EC 1.1.1.44). Catalysed by 6-phosphogluconate dehydrogenase: Hmuk_0410. Alternatively: 6-Phospho-D-gluconate + NAD+ <=> D-Ribulose 5-phosphate + CO2 + NADH + H+ (R10221, EC 1.1.1.343). Catalysed by 6-phosphogluconate dehydrogenase: Hmuk_0410.

Reaction sequence 4
(1) Phosphoenolpyruvate + CO2 <=> Oxaloacetate. Orthophosphate + Oxaloacetate <=> H2O + Phosphoenolpyruvate + CO2 (R00345, EC 4.1.1.31). Catalysed by phosphoenolpyruvate carboxylase: Hmuk_2522.
(2) Oxaloacetate <=> (S)-Malate. (S)-Malate + NAD+ <=> Oxaloacetate + NADH + H+ (R00342, EC 1.1.1.37). Catalysed by malate dehydrogenase: Hmuk_0803.

Reaction sequence 5 (genes listed for only part of it)
(1) Oxaloacetate + Acetyl-CoA <=> Citrate. Citrate + CoA <=> Acetyl-CoA + H2O + Oxaloacetate (R00351, EC 2.3.3.1, 2.3.3.5). Catalysed by citrate synthase: Hmuk_0837.
(2) Citrate <=> cis-Aconitate. Citrate <=> cis-Aconitate + H2O (R01325, EC 4.2.1.3). Catalysed by aconitate hydratase: Hmuk_0597.
(3) cis-Aconitate <=> Isocitrate. Isocitrate <=> cis-Aconitate + H2O (R01900, EC 4.2.1.3). Catalysed by aconitate hydratase: Hmuk_0597.
(4) Isocitrate <=> Oxalosuccinate. Isocitrate + NADP+ <=> Oxalosuccinate + NADPH + H+ (R01899, EC 1.1.1.42). Catalysed by isocitrate dehydrogenase: Hmuk_1506.
(5) Oxalosuccinate <=> 2-Oxoglutarate. Oxalosuccinate <=> 2-Oxoglutarate + CO2 (R00268, EC 1.1.1.42). Catalysed by isocitrate dehydrogenase: Hmuk_1506.
(6) 2-Oxoglutarate <=> L-Glutamate. L-Glutamate + NADP+ + H2O <=> 2-Oxoglutarate + Ammonia + NADPH + H+ (R00248, EC 1.4.1.3). Catalysed by glutamate dehydrogenase (NAD(P)+): Hmuk_3114, Hmuk_3134, Hmuk_3380.
(7) L-Glutamate <=> L-threo-3-Methylaspartate. L-threo-3-Methylaspartate <=> L-Glutamate (R00262, EC 5.4.99.1). Catalysed by methylaspartate mutase sigma subunit: Hmuk_2980; methylaspartate mutase epsilon subunit: Hmuk_2981.
(8) L-threo-3-Methylaspartate <=> Mesaconate. L-threo-3-Methylaspartate <=> Mesaconate + Ammonia (R03696, EC 4.3.1.2). Catalysed by methylaspartate ammonia-lyase: Hmuk_2982.
(9) Mesaconate <=> 2-Methylfumaryl-CoA. Succinyl-CoA + Mesaconate <=> Succinate + 2-Methylfumaryl-CoA (R10904, EC 2.8.3.26). Catalysed by succinyl-CoA:mesaconate CoA transferase: Hmuk_2979.
(10) 2-Methylfumaryl-CoA <=> L-erythro-3-Methylmalyl-CoA. L-erythro-3-Methylmalyl-CoA <=> 2-Methylfumaryl-CoA + H2O (R05076, EC 4.2.1.148). Catalysed by 2-methylfumaryl-CoA hydratase: Hmuk_2983.
(11) L-erythro-3-Methylmalyl-CoA <=> Glyoxylate. Propanoyl-CoA + Glyoxylate <=> L-erythro-3-Methylmalyl-CoA (R00934, EC 4.1.3.24). Catalysed by beta-methylmalyl-CoA/(S)-malyl-CoA lyase: Hmuk_2984.
(12) Glyoxylate + Acetyl-CoA <=> L-Malyl-CoA. Reaction R00473. No gene is listed for this step.
(13) L-Malyl-CoA <=> (S)-Malate. Reaction R10612. No gene is listed for this step.
(14) (S)-Malate <=> Oxaloacetate. Reaction R00342 (Hmuk_0803), as in step 2 of reaction sequence 4.

Reaction sequence 6 (genes listed for only part of it)
(1) Acetyl-CoA <=> Pyruvate. 2 Reduced ferredoxin + Acetyl-CoA + CO2 + 2 H+ <=> 2 Oxidized ferredoxin + Pyruvate + CoA (R01196, EC 1.2.7.1, 1.2.7.11). Catalysed by pyruvate ferredoxin oxidoreductase alpha subunit: Hmuk_2160; pyruvate ferredoxin oxidoreductase beta subunit: Hmuk_2161; 2-oxoglutarate/2-oxoacid ferredoxin oxidoreductase subunit alpha: Hmuk_3087; 2-oxoglutarate/2-oxoacid ferredoxin oxidoreductase subunit beta: Hmuk_3088.
(2) Pyruvate <=> Phosphoenolpyruvate. ATP + Pyruvate + H2O <=> AMP + Phosphoenolpyruvate + Orthophosphate (R00199, EC 2.7.9.2). Catalysed by pyruvate, water dikinase: Hmuk_2997.
(3) Phosphoenolpyruvate <=> Oxaloacetate. Reaction R00345 (Hmuk_2522), as in step 1 of reaction sequence 4.
(4) Oxaloacetate <=> (S)-Malate. Reaction R00342 (Hmuk_0803), as in step 2 of reaction sequence 4.
(5) (S)-Malate <=> Fumarate. (S)-Malate <=> Fumarate + H2O (R01082, EC 4.2.1.2). Catalysed by fumarate hydratase, class II: Hmuk_2778.
(6) Fumarate <=> Succinate. Quinone + Succinate <=> Hydroquinone + Fumarate (R02164, EC 1.3.5.1). Catalysed by succinate dehydrogenase flavoprotein subunit: Hmuk_1440, Hmuk_2079; succinate dehydrogenase iron-sulfur subunit: Hmuk_2078; succinate dehydrogenase cytochrome b subunit: Hmuk_2076; succinate dehydrogenase membrane anchor subunit: Hmuk_2077.
(7) Succinate <=> Succinyl-CoA. ATP + Succinate + CoA <=> ADP + Orthophosphate + Succinyl-CoA (R00405, EC 6.2.1.5). Catalysed by succinyl-CoA synthetase alpha subunit: Hmuk_2713; succinyl-CoA synthetase beta subunit: Hmuk_2714.
(8) Succinyl-CoA <=> 2-Oxoglutarate. 2 Reduced ferredoxin + Succinyl-CoA + CO2 + 2 H+ <=> 2 Oxidized ferredoxin + 2-Oxoglutarate + CoA (R01197, EC 1.2.7.11, 1.2.7.3). Catalysed by 2-oxoglutarate/2-oxoacid ferredoxin oxidoreductase subunit alpha: Hmuk_3087; 2-oxoglutarate/2-oxoacid ferredoxin oxidoreductase subunit beta: Hmuk_3088.
(9) 2-Oxoglutarate <=> Isocitrate. Isocitrate + NADP+ <=> 2-Oxoglutarate + CO2 + NADPH + H+ (R00267, EC 1.1.1.42). Catalysed by isocitrate dehydrogenase: Hmuk_1506.
(10) Isocitrate <=> cis-Aconitate. Reaction R01900 (Hmuk_0597), as in step 3 of reaction sequence 5.
(11) cis-Aconitate <=> Citrate. Reaction R01325 (Hmuk_0597), as in step 2 of reaction sequence 5.
(12) Citrate <=> (3S)-Citryl-CoA. Reaction R01322. No gene is listed for this step.
(13) (3S)-Citryl-CoA <=> Oxaloacetate + Acetyl-CoA. Reaction R00354. No gene is listed for this step.

Reaction sequence 7 (genes listed for only part of it)
(1) Acetyl-CoA <=> Pyruvate. Reaction R01196 (Hmuk_2160, Hmuk_2161, Hmuk_3087, Hmuk_3088), as in step 1 of reaction sequence 6.
(2) Pyruvate <=> Phosphoenolpyruvate. Reaction R00199 (Hmuk_2997), as in step 2 of reaction sequence 6.
(3) Phosphoenolpyruvate <=> Oxaloacetate. Reaction R00345 (Hmuk_2522), as in step 1 of reaction sequence 4.
(4) Oxaloacetate <=> (S)-Malate. Reaction R00342 (Hmuk_0803), as in step 2 of reaction sequence 4.
(5) (S)-Malate <=> Fumarate. Reaction R01082 (Hmuk_2778), as in step 5 of reaction sequence 6.
(6) Fumarate <=> Succinate. Reaction R02164 (Hmuk_1440, Hmuk_2079, Hmuk_2078, Hmuk_2076, Hmuk_2077), as in step 6 of reaction sequence 6.
(7) Succinate <=> Succinyl-CoA. Reaction R00405 (Hmuk_2713, Hmuk_2714), as in step 7 of reaction sequence 6.
(8) Succinyl-CoA <=> Succinate semialdehyde. Reaction R09280. No gene is listed for this step.
(9) Succinate semialdehyde <=> 4-Hydroxybutanoic acid. Reaction R09281. No gene is listed for this step.
(10) 4-Hydroxybutanoic acid <=> 4-Hydroxybutyryl-CoA. Reaction R09279. No gene is listed for this step.
(11) 4-Hydroxybutyryl-CoA <=> Crotonoyl-CoA. Reaction R10782. No gene is listed for this step.
(12) Crotonoyl-CoA <=> (S)-3-Hydroxybutanoyl-CoA. (S)-3-Hydroxybutanoyl-CoA <=> Crotonoyl-CoA + H2O (R03026, EC 4.2.1.17). Catalysed by enoyl-CoA hydratase / 3-hydroxyacyl-CoA dehydrogenase: Hmuk_2067.
(13) (S)-3-Hydroxybutanoyl-CoA <=> Acetoacetyl-CoA. (S)-3-Hydroxybutanoyl-CoA + NAD+ <=> Acetoacetyl-CoA + NADH + H+ (R01975, EC 1.1.1.35). Catalysed by enoyl-CoA hydratase / 3-hydroxyacyl-CoA dehydrogenase: Hmuk_2067.
(14) Acetoacetyl-CoA <=> Acetyl-CoA. 2 Acetyl-CoA <=> CoA + Acetoacetyl-CoA (R00238, EC 2.3.1.16, 2.3.1.9). Catalysed by acetyl-CoA C-acetyltransferase: Hmuk_2284, Hmuk_2810; acetyl-CoA acyltransferase: Hmuk_0736.

Reaction sequence 8 (genes listed for only part of it)
(1) CO2 + D-Ribulose 1,5-bisphosphate <=> 3-Phospho-D-glycerate. D-Ribulose 1,5-bisphosphate + CO2 + H2O <=> 2 3-Phospho-D-glycerate (R00024, EC 4.1.1.39). Catalysed by ribulose-bisphosphate carboxylase large chain: Hmuk_2766.
(2) 3-Phospho-D-glycerate <=> 3-Phospho-D-glyceroyl phosphate. Reaction R01512 (Hmuk_0534), as in step 5 of reaction sequence 2.
(3) 3-Phospho-D-glyceroyl phosphate <=> D-Glyceraldehyde 3-phosphate. Reaction R01061 (Hmuk_0659, Hmuk_0529), as in step 4 of reaction sequence 2. Alternatively: Reaction R01063 (Hmuk_0529), as in step 4 of reaction sequence 2.
(4) D-Glyceraldehyde 3-phosphate <=> Glycerone phosphate (R01015, EC 5.3.1.1). Catalysed by triosephosphate isomerase (TIM): Hmuk_2370.
(5) D-Glyceraldehyde 3-phosphate + Glycerone phosphate <=> D-Fructose 1,6-bisphosphate. D-Fructose 1,6-bisphosphate <=> Glycerone phosphate + D-Glyceraldehyde 3-phosphate (R01068, EC 4.1.2.13). Catalysed by fructose-bisphosphate aldolase, class I: Hmuk_2663, Hmuk_2911; fructose-bisphosphate aldolase / 2-amino-3,7-dideoxy-D-threo-hept-6-ulosonate synthase: Hmuk_3036.
(6) D-Fructose 1,6-bisphosphate <=> D-Fructose 6-phosphate. D-Fructose 1,6-bisphosphate + H2O <=> D-Fructose 6-phosphate + Orthophosphate (R00762, EC 3.1.3.11). Catalysed by fructose-1,6-bisphosphatase I: Hmuk_2912.
(7) D-Fructose 6-phosphate + D-Glyceraldehyde 3-phosphate <=> D-Erythrose 4-phosphate + D-Xylulose 5-phosphate. Reaction R01067. No gene is listed for this step.
(8) D-Erythrose 4-phosphate + Glycerone phosphate <=> Sedoheptulose 1,7-bisphosphate. Sedoheptulose 1,7-bisphosphate <=> Glycerone phosphate + D-Erythrose 4-phosphate (R01829, EC 4.1.2.13). Catalysed by fructose-bisphosphate aldolase, class I: Hmuk_2663, Hmuk_2911.
(9) From the product of step 7: D-Erythrose 4-phosphate + D-Fructose 6-phosphate <=> Sedoheptulose 7-phosphate + D-Glyceraldehyde 3-phosphate. Reaction R08575. No gene is listed for this step.
(10) From the product of step 8: Sedoheptulose 1,7-bisphosphate <=> Sedoheptulose 7-phosphate. Reaction R01845. No gene is listed for this step.
(11) Sedoheptulose 7-phosphate + D-Glyceraldehyde 3-phosphate <=> D-Ribose 5-phosphate + D-Xylulose 5-phosphate. Reaction R01641. No gene is listed for this step.
(12) D-Ribose 5-phosphate <=> D-Ribulose 5-phosphate (R01056, EC 5.3.1.6). Catalysed by ribose 5-phosphate isomerase A: Hmuk_1135.
(13) From the product of step 11: D-Xylulose 5-phosphate <=> D-Ribulose 5-phosphate. Reaction R01529. No gene is listed for this step.
(14) D-Ribulose 5-phosphate <=> D-Ribulose 1,5-bisphosphate. Reaction R01523. No gene is listed for this step.

Reaction sequence 9 (genes listed for only part of it)
(1) beta-D-Glucose 6-phosphate <=> D-Glucono-1,5-lactone 6-phosphate. Reaction R10907 (Hmuk_0576), as in step 1 of reaction sequence 3.
(2) D-Glucono-1,5-lactone 6-phosphate <=> 6-Phospho-D-gluconate. Reaction R02035 (Hmuk_2636), as in step 2 of reaction sequence 3.
(3) 6-Phospho-D-gluconate <=> D-Ribulose 5-phosphate. Reaction R01528 (Hmuk_0410), as in step 3 of reaction sequence 3. Alternatively: Reaction R10221 (Hmuk_0410), as in step 3 of reaction sequence 3.
(4) D-Ribulose 5-phosphate <=> D-Xylulose 5-phosphate. Reaction R01529. No gene is listed for this step.
(5) From the product of step 3: D-Ribulose 5-phosphate <=> D-Ribose 5-phosphate. Reaction R01056 (Hmuk_1135), as in step 12 of reaction sequence 8.
(6) D-Ribose 5-phosphate + D-Xylulose 5-phosphate <=> Sedoheptulose 7-phosphate + D-Glyceraldehyde 3-phosphate. Reaction R01641. No gene is listed for this step.
(7) Sedoheptulose 7-phosphate + D-Glyceraldehyde 3-phosphate <=> D-Erythrose 4-phosphate + D-Fructose 6-phosphate. Reaction R08575. No gene is listed for this step.
(8) D-Erythrose 4-phosphate + D-Xylulose 5-phosphate <=> D-Fructose 6-phosphate + D-Glyceraldehyde 3-phosphate. Reaction R01067. No gene is listed for this step.
(9) D-Fructose 6-phosphate <=> alpha-D-Glucose 6-phosphate. alpha-D-Glucose 6-phosphate <=> D-Fructose 6-phosphate (R13199, EC 5.3.1.9). Catalysed by glucose-6-phosphate isomerase: Hmuk_1318.
(10) alpha-D-Glucose 6-phosphate <=> beta-D-Glucose 6-phosphate (R02739, EC 5.3.1.9). Catalysed by glucose-6-phosphate isomerase: Hmuk_1318.

Reaction sequence 10 (genes listed for only part of it)
(1) Glycine <=> L-Serine. 5,10-Methylenetetrahydrofolate + Glycine + H2O <=> Tetrahydrofolate + L-Serine (R00945, EC 2.1.2.1). Catalysed by glycine hydroxymethyltransferase: Hmuk_2216, Hmuk_2892.
(2) L-Serine <=> Hydroxypyruvate. Reaction R00588. No gene is listed for this step.
(3) Hydroxypyruvate <=> D-Glycerate. Reaction R01388. No gene is listed for this step.
(4) D-Glycerate <=> 2-Phospho-D-glycerate. D-Glycerate + ATP <=> 2-Phospho-D-glycerate + ADP (R08572, EC 2.7.1.165). Catalysed by glycerate 2-kinase: Hmuk_3413.
(5) 2-Phospho-D-glycerate <=> Phosphoenolpyruvate. 2-Phospho-D-glycerate <=> Phosphoenolpyruvate + H2O (R00658, EC 4.2.1.11). Catalysed by enolase 1/2/3: Hmuk_2598.
(6) Phosphoenolpyruvate <=> Oxaloacetate. Reaction R00345 (Hmuk_2522), as in step 1 of reaction sequence 4.
(7) Oxaloacetate <=> (S)-Malate. Reaction R00342 (Hmuk_0803), as in step 2 of reaction sequence 4.
(8) (S)-Malate <=> L-Malyl-CoA. Reaction R01256. No gene is listed for this step.
(9) L-Malyl-CoA <=> Glyoxylate. Reaction R00473. No gene is listed for this step.
(10) Glyoxylate <=> Glycine. Reaction R00588. No gene is listed for this step.

Reaction sequence 11 (genes listed for only part of it)
(1) L-Aspartate <=> 4-Phospho-L-aspartate. ATP + L-Aspartate <=> ADP + 4-Phospho-L-aspartate (R00480, EC 2.7.2.4). Catalysed by aspartate kinase: Hmuk_0758.
(2) 4-Phospho-L-aspartate <=> L-Aspartate 4-semialdehyde. L-Aspartate 4-semialdehyde + Orthophosphate + NADP+ <=> 4-Phospho-L-aspartate + NADPH + H+ (R02291, EC 1.2.1.11). Catalysed by aspartate-semialdehyde dehydrogenase: Hmuk_2563.
(3) L-Aspartate 4-semialdehyde <=> L-2,4-Diaminobutanoate. L-Glutamate + L-Aspartate 4-semialdehyde <=> 2-Oxoglutarate + L-2,4-Diaminobutanoate (R06977, EC 2.6.1.76). Catalysed by diaminobutyrate-2-oxoglutarate transaminase: Hmuk_3329.
(4) L-2,4-Diaminobutanoate <=> N(gamma)-Acetyldiaminobutyrate. Reaction R06978. No gene is listed for this step.
(5) N(gamma)-Acetyldiaminobutyrate <=> Ectoine. Reaction R06979. No gene is listed for this step.

Reaction sequence 12
(1) Nitrate <=> Nitrite. Nitrite + Acceptor + H2O <=> Nitrate + Reduced acceptor (R00798, EC 1.7.99.-). Catalysed by nitrate reductase / nitrite oxidoreductase, alpha subunit: Hmuk_2470; nitrate reductase / nitrite oxidoreductase, beta subunit: Hmuk_2469.
(2) Nitrite <=> Ammonia. Ammonia + 2 H2O + 6 Oxidized ferredoxin <=> Nitrite + 6 Reduced ferredoxin + 6 H+ (R00790, EC 1.7.7.1). Catalysed by ferredoxin-nitrite reductase: Hmuk_0435.

Further reactions
  Acetyl-CoA <=> Malonyl-CoA. ATP + Acetyl-CoA + HCO3- <=> ADP + Orthophosphate + Malonyl-CoA (R00742, EC 6.4.1.2). Catalysed by acetyl-CoA/propionyl-CoA/long-chain acyl-CoA carboxylase, biotin carboxylase, biotin carboxyl carrier protein: Hmuk_2575; acetyl-CoA/propionyl-CoA carboxylase carboxyl transferase subunit: Hmuk_2281, Hmuk_2573; acetyl-CoA/propionyl-CoA carboxylase, PccX subunit: Hmuk_2282.
  Propanoyl-CoA <=> (S)-Methylmalonyl-CoA. ATP + Propanoyl-CoA + HCO3- <=> ADP + Orthophosphate + (S)-Methylmalonyl-CoA (R01859, EC 6.4.1.3). Catalysed by acetyl-CoA/propionyl-CoA/long-chain acyl-CoA carboxylase, biotin carboxylase, biotin carboxyl carrier protein: Hmuk_2575; acetyl-CoA/propionyl-CoA carboxylase carboxyl transferase subunit: Hmuk_2281, Hmuk_2573; acetyl-CoA/propionyl-CoA carboxylase, PccX subunit: Hmuk_2282.
  (S)-Methylmalonyl-CoA <=> (R)-Methylmalonyl-CoA. (R)-Methylmalonyl-CoA <=> (S)-Methylmalonyl-CoA (R02765, EC 5.1.99.1). Catalysed by methylmalonyl-CoA/ethylmalonyl-CoA epimerase: Hmuk_2887.
  (R)-Methylmalonyl-CoA <=> Succinyl-CoA (R00833, EC 5.4.99.2). Catalysed by methylmalonyl-CoA mutase, N-terminal domain: Hmuk_2165, Hmuk_2889; methylmalonyl-CoA mutase, C-terminal domain: Hmuk_2805.
  (R)-3-Hydroxybutanoyl-CoA <=> Crotonoyl-CoA. (R)-3-Hydroxybutanoyl-CoA <=> Crotonoyl-CoA + H2O (R03027, EC 4.2.1.55). Catalysed by 3-hydroxybutyryl-CoA dehydratase: Hmuk_0987.
  (2S)-Ethylmalonyl-CoA <=> (2R)-Ethylmalonyl-CoA (R09979, EC 5.1.99.1). Catalysed by methylmalonyl-CoA/ethylmalonyl-CoA epimerase: Hmuk_2887.
  5-Oxopentanoate <=> Glutarate. 5-Oxopentanoate + NAD+ + H2O <=> Glutarate + NADH + H+ (R02401, EC 1.2.1.20). Catalysed by succinate-semialdehyde dehydrogenase / glutarate-semialdehyde dehydrogenase: Hmuk_1328.
  Glutaryl-CoA <=> Crotonoyl-CoA. Glutaryl-CoA + Electron-transferring flavoprotein <=> Crotonoyl-CoA + Reduced electron-transferring flavoprotein + CO2 (R02488, EC 1.3.8.6). Catalysed by glutaryl-CoA dehydrogenase: Hmuk_1120.

Name of this pathway: Microbial metabolism in diverse environments - Halomicrobium mukohataei
KEGG pathway hmu01120
Class: Pathway map
